2702.329 (emmamglass/bacterialvaginosis_interactions): Purine metabolism
Organism: Gardnerella vaginalis
60 reactions and 55 genes.
The model file names no subsystems; reactions are grouped by the subsystem or pathway that their identifiers have in BiGG, VMH, KEGG or MetaCyc, so a group may be only a fragment of its pathway.
Gene identifiers with a prefix, such as prag:EKN56_03970, appear to be sequence matches in KEGG and can belong to other species.

- H2O + AMP <-> alpha-D-Ribose 5-phosphate + Adenine in the cytosol. Amp Phosphoribohydrolase (EC 3.2.2.4), encoded by prag:EKN56_03970.
- PRPP + Adenine -> PPi + AMP + H+ in the cytosol. ADENPRIBOSYLTRAN-RXN (EC 2.4.2.7, 2.4.2.8), encoded by syf:Synpcc7942_2454 or gvg:HMPREF0421_20854 or gvg:HMPREF0421_20441.
- Adenosine + H2O <-> Adenine + beta-D-Ribofuranose in the cytosol. N-Ribosyladenine Ribohydrolase (EC 3.2.2.1, 3.2.2.7), encoded by tta:Theth_1215 or gvh:HMPREF9231_1032 or gvh:HMPREF9231_0670 or gvg:HMPREF0421_21146.
- Inosine + H2O <-> HYXN + beta-D-Ribofuranose in the cytosol. Inosinase (EC 3.2.2.1, 3.2.2.2), encoded by tta:Theth_1215 or gvh:HMPREF9231_1032 or gvh:HMPREF9231_0670 or gvg:HMPREF0421_21146.
- PRPP + HYXN -> PPi + H+ + IMP in the cytosol. Hypoxanthine Phosphoribosyltransferase (EC 2.4.2.8), encoded by gvg:HMPREF0421_20441.
- GTP + L-Aspartate + IMP -> Adenylosuccinate + Phosphate + GDP + 2 H+ in the cytosol. ADENYLOSUCCINATE-SYNTHASE-RXN (EC 6.3.4.4), encoded by gvg:HMPREF0421_20055.
- Adenylosuccinate <-> AMP + Fumarate in the cytosol. 6-N-(1,2-dicarboxyethyl)AMP AMP-lyase (EC 4.3.2.2), encoded by gvh:HMPREF9231_0908.
- SAICAR <-> Fumarate + AICAR in the cytosol. 6-N-(1,2-Dicarboxyethyl)Amp Amp-Lyase (EC 4.3.2.2), encoded by gvh:HMPREF9231_0908.
- 10-Formyltetrahydrofolate + AICAR <-> FAICAR + Tetrahydrofolate in the cytosol. 10-Formyltetrahydrofolate:5'-phosphoribosyl-5-amino-4- (EC 2.1.2.3), encoded by gvh:HMPREF9231_0718.
- 10-Formyltetrahydrofolate + GAR <-> H+ + Tetrahydrofolate + N-Formyl-GAR in the cytosol. Phosphoribosylglycinamide Formyltransferase (EC 2.1.2.2), encoded by gvh:HMPREF9231_0696.
- N-Formyl-GAR + H2O + ATP + L-Glutamine -> ADP + Phosphate + L-Glutamate + H+ + 5'-Phosphoribosylformylglycinamidine in the cytosol. Phosphoribosylformylglycinamidine Synthase (EC 6.3.5.3), encoded by gvh:HMPREF9231_0694.
- 5'-Phosphoribosylformylglycinamidine + ATP <-> AIR + ADP + Phosphate + H+ in the cytosol. Phosphoribosylformylglycinamidine Cyclo-Ligase (EC 6.3.3.1), encoded by gvh:HMPREF9231_0692 or clt:CM240_2724 or erm:EYR00_11420 or ruk:A4V00_16220.
- ATP + H2CO3 + AIR -> 5-phosphoribosyl-5-carboxyaminoimidazole + ADP + Phosphate + 2 H+ in the cytosol. 5-Amino-1-(5-Phospho-D-Ribosyl)Imidazole:Carbon-Dioxide Ligase (Adp-Forming) (EC 6.3.4.18), encoded by gvg:HMPREF0421_20882.
- FAICAR -> H2O + IMP in the cytosol. IMP 1,2-hydrolase (decyclizing) (EC 2.1.2.3, 3.5.4.10), encoded by gvh:HMPREF9231_0718.
- H2O + IMP <-> Phosphate + Inosine in the cytosol. 5'-AMP nucleotidase (EC 3.1.3.5, 3.1.3.99), encoded by bih:BIP78_1623.
- H2O + NAD + IMP <-> NADH + H+ + XMP in the cytosol. IMP dehydrogenase (EC 1.1.1.205), encoded by gvg:HMPREF0421_20803 or gvg:HMPREF0421_20943.
- ATP + XMP + NH3 -> AMP + GMP + PPi + 3 H+ in the cytosol. Gmp Synthetase (EC 6.3.4.1, 6.3.5.2), encoded by gvh:HMPREF9231_0973.
- ATP + H+ + GMP <-> ADP + GDP in the cytosol. Guanylate Kinase (EC 2.7.4.8), encoded by gvg:HMPREF0421_20760.
- H2O + GMP <-> Phosphate + Guanosine in the cytosol. 5'-AMP nucleotidase (EC 3.1.3.5), encoded by bih:BIP78_1623.
- Guanosine + H2O <-> Guanine + beta-D-Ribofuranose in the cytosol. Guanosine ribohydrolase (EC 3.2.2.1), encoded by tta:Theth_1215 or gvh:HMPREF9231_1032 or gvh:HMPREF9231_0670 or gvg:HMPREF0421_21146.
- PRPP + Guanine -> PPi + H+ + GMP in the cytosol. Diphosphate 5-Phospho-Alpha-D-Ribosyltransferase (EC 2.4.2.22, 2.4.2.7, 2.4.2.8), encoded by syf:Synpcc7942_2454 or gvg:HMPREF0421_20854 or gvg:HMPREF0421_20441 or gvh:HMPREF9231_0433.
- H2O + ATP + L-Glutamine + XMP -> PPi + AMP + L-Glutamate + 3 H+ + GMP in the cytosol. GMP synthase (EC 6.3.5.2), encoded by gvh:HMPREF9231_0973.
- H2O + XMP -> Phosphate + Xanthosine in the cytosol. Xanthosine 5'-Phosphate Phosphohydrolase (EC 3.1.3.5), encoded by bih:BIP78_1623.
- Xanthosine + H2O <-> XAN + D-Ribose in the cytosol. RXN0-363 (EC 3.2.2.1, 3.2.2.8), encoded by tta:Theth_1215 or gvh:HMPREF9231_1032 or gvh:HMPREF9231_0670 or gvg:HMPREF0421_21146.
- PRPP + XAN -> PPi + H+ + XMP in the cytosol. Xmp:Pyrophosphate Phosphoribosyltransferase (EC 2.4.2.22, 2.4.2.8), encoded by gvg:HMPREF0421_20441 or gvh:HMPREF9231_0433.
- dITP + H2O -> dIMP + PPi + 2 H+ in the cytosol. 2'-Deoxyinosine-5'-triphosphate pyrophosphohydrolase (EC 3.6.1.-, 3.6.1.19), encoded by hadh:FRZ61_49710 or cst:CLOST_0588 or gvh:HMPREF9231_1158.
- H2O + GTP -> PPi + 2 H+ + GMP in the cytosol. GTP diphosphohydrolase (diphosphate-forming) (EC 3.6.1.19, 3.6.1.8), encoded by hadh:FRZ61_49710 or cst:CLOST_0588 or gvh:HMPREF9231_1158.
- ITP + H2O -> IMP + PPi + 2 H+ in the cytosol. Inosine 5'-triphosphate pyrophosphohydrolase (EC 3.6.1.-, 3.6.1.19, 3.6.1.8), encoded by hadh:FRZ61_49710 or cst:CLOST_0588 or gvh:HMPREF9231_1158.
- H2O + ATP -> ADP + Phosphate + H+ in the cytosol. 3.6.4.9-RXN (EC 3.6.1.15, 3.6.1.3, 3.6.1.5), encoded by cmq:B840_02390 or cben:EG339_12470 or cki:Calkr_2296.
- 5'-Phosphoribosyl-4-carboxy-5-aminoimidazole -> 5-phosphoribosyl-5-carboxyaminoimidazole + H+ in the cytosol. 5-carboxyamino-1-(5-phospho-D-ribosyl)imidazole carboxymutase (EC 5.4.99.18), encoded by gvg:HMPREF0421_20883.
- APS + PPi -> ATP + Sulfate in the cytosol. Sulfate Adenylyltransferase (EC 2.7.7.4), encoded by gak:X907_0578 or azt:TSH58p_03810 or rpe:RPE_1761 or pmob:HG718_01310 or abq:ABAZ39_06030.
- ATP + APS <-> 3-phosphoadenylylsulfate + ADP + H+ in the cytosol. Adenylylsulfate Kinase (EC 2.7.1.25), encoded by gak:X907_0578 or azt:TSH58p_03810 or rpe:RPE_1761 or pmob:HG718_01310 or abq:ABAZ39_06030.
- ATP + APS -> AppppA + Sulfate + H+ in the cytosol. APS:ATP adenylyltransferase (EC 2.7.7.53), encoded by sta:STHERM_c10710.
- H2O + AppppA <-> ATP + AMP + H+ in the cytosol. P1,P4-Bis(5'-Adenosyl)-Tetraphosphate Adenylohydrolase (EC 3.6.1.17, 3.6.1.61), encoded by pas:Pars_2202.
- ATP + ADP -> Phosphate + H+ + AppppA in the cytosol. ADP:ATP adenylyltransferase (EC 2.7.7.53), encoded by sta:STHERM_c10710.
- 5-Amino-4-imidazolecarboxyamide + PRPP -> AICAR + PPi + H+ in the cytosol. 1-(5'-Phosphoribosyl)-5-Amino-4-Imidazolecarboxamide:Pyrophosphate Phosphoribosyltransferase (EC 2.4.2.7), encoded by syf:Synpcc7942_2454 or gvg:HMPREF0421_20854.
- ATP + GTP <-> Guanosine 5'-triphosphate,3'-diphosphate + AMP + 2 H+ in the cytosol. Gtp Diphosphokinase (EC 2.7.6.5), encoded by gvh:HMPREF9231_0928 or gvg:HMPREF0421_21112 or gvh:HMPREF9231_0300.
- H2O + Guanosine 5'-triphosphate,3'-diphosphate -> Phosphate + H+ + Guanosine 3',5'-bis(diphosphate) in the cytosol. Guanosine-5'-Triphosphate,3'-Diphosphate Pyrophosphatase (EC 3.6.1.11, 3.6.1.40), encoded by gvg:HMPREF0421_20721.
- Guanosine 3',5'-bis(diphosphate) + H2O -> GDP + PPi in the cytosol. Guanosine-3',5'-bis(diphosphate) 3'-pyrophosphohydrolase (EC 3.1.7.2), encoded by gvh:HMPREF9231_0928.
- ATP -> cAMP + PPi + H+ in the cytosol. Adenylate Cyclase, Nucleus (EC 4.6.1.1), encoded by ter:Tery_3412 or aba:Acid345_2395 or teh:GKE56_07695 or arp:NIES39_A07050.
- GTP -> cGMP + PPi + H+ in the cytosol. Guanylate Cyclase, Nucleus (EC 4.6.1.1, 4.6.1.2), encoded by ter:Tery_3412 or aba:Acid345_2395 or teh:GKE56_07695 or arp:NIES39_A07050.
- H2O + L-Glutamine + PRPP -> 5-Phosphoribosylamine + PPi + L-Glutamate + H+ in the cytosol. Glutamine Ribosylpyrophosphate 5-Phosphate Amidotransferase (EC 2.4.2.14), encoded by gvg:HMPREF0421_20875.
- ATP + Glycine + 5-Phosphoribosylamine -> GAR + ADP + Phosphate + H+ in the cytosol. Phosphoribosylglycinamide Synthetase (EC 6.3.4.13), encoded by gvg:HMPREF0421_20877.
- GDP + trdrd <-> H2O + dGDP + trdox in the cytosol. 2'-Deoxyguanosine 5'-diphosphate:oxidized-thioredoxin (EC 1.17.4.1), encoded by gvh:HMPREF9231_0189 or mev:Metev_0772 or gvg:HMPREF0421_21333.
- ATP + H+ + dGMP <-> dGDP + ADP in the cytosol. Dgmp Phosphotransferase (EC 2.7.4.12, 2.7.4.8), encoded by gvg:HMPREF0421_20760.
- Phosphoenolpyruvate + H+ + dGDP <-> Pyruvate + dGTP in the cytosol. dATP:pyruvate O2-phosphotransferase (EC 2.7.1.40), encoded by gvg:HMPREF0421_20976.
- GDP + Phosphoenolpyruvate + H+ <-> Pyruvate + GTP in the cytosol. GTP:pyruvate 2-O-phosphotransferase (EC 2.7.1.40), encoded by gvg:HMPREF0421_20976.
- Phosphoenolpyruvate + H+ + dADP <-> dATP + Pyruvate in the cytosol. dATP:pyruvate 2-O-phosphotransferase (EC 2.7.1.40), encoded by gvg:HMPREF0421_20976.
- dGTP + H2O -> dGMP + PPi + 2 H+ in the cytosol. 2'-Deoxyguanosine 5'-triphosphate diphosphohydrolase (EC 3.6.1.-, 3.6.1.19), encoded by hadh:FRZ61_49710 or cst:CLOST_0588 or gvh:HMPREF9231_1158.
- H2O + dGMP -> Phosphate + Deoxyguanosine in the cytosol. 2'-Deoxyguanosine 5'-monophosphate phosphohydrolase (EC 3.1.3.5), encoded by bih:BIP78_1623.
- H2O + dGTP <-> Deoxyguanosine + Triphosphate + H+ in the cytosol. dGTP triphosphohydrolase (EC 3.1.5.1), encoded by gvg:HMPREF0421_20910.
- ADP + trdrd <-> dADP + H2O + trdox in the cytosol. 2'-Deoxyadenosine 5'-diphosphate:oxidized-thioredoxin (EC 1.17.4.1), encoded by gvh:HMPREF9231_0189 or mev:Metev_0772 or gvg:HMPREF0421_21333.
- dAMP + ATP + H+ <-> ADP + dADP in the cytosol. Atp:Damp Phosphotransferase (EC 2.7.4.11, 2.7.4.3), encoded by gvg:HMPREF0421_21262.
- ATP + AMP + H+ <-> 2 ADP in the cytosol. Adenylokinase (EC 2.7.4.3), encoded by gvg:HMPREF0421_21262.
- XppppX + H2O -> H+ + XMP + XTP in the cytosol. P1,P4-Bis(5'-nucleosyl)-tetraphosphate nucleotidohydrolase (EC 3.6.1.17), encoded by pas:Pars_2202.
- XTP + H2O -> PPi + 2 H+ + XMP in the cytosol. XTP pyrophosphohydrolase (EC 3.6.1.-, 3.6.1.19, 3.6.1.66), encoded by hadh:FRZ61_49710 or cst:CLOST_0588 or gvh:HMPREF9231_1158.
- GppppG + H2O -> GTP + H+ + GMP in the cytosol. Bis(5'-Nucleosyl)-Tetraphosphatase (Asymmetrical) (EC 3.6.1.17), encoded by pas:Pars_2202.
- ATP + L-Aspartate + 5'-Phosphoribosyl-4-carboxy-5-aminoimidazole -> ADP + Phosphate + 2 H+ + SAICAR in the cytosol. Phosphoribosylaminoimidazole-Succinocarboxamide Synthetase (EC 6.3.2.6), encoded by gvg:HMPREF0421_20873.
- H2O + AMP -> Phosphate + Adenosine in the cytosol. 5'-Nucleotidase (EC 3.1.3.5), encoded by bih:BIP78_1623.
- H2O + dAMP -> Deoxyadenosine + Phosphate in the cytosol. 2'-Deoxyadenosine 5'-monophosphate phosphohydrolase (EC 3.1.3.5), encoded by bih:BIP78_1623.

Genes: gvh:HMPREF9231_0973, prag:EKN56_03970, hadh:FRZ61_49710, cst:CLOST_0588, gvh:HMPREF9231_1158, cmq:B840_02390, cben:EG339_12470, cki:Calkr_2296, gvg:HMPREF0421_20883, gvh:HMPREF9231_0692, clt:CM240_2724, erm:EYR00_11420, ruk:A4V00_16220, gak:X907_0578, azt:TSH58p_03810, rpe:RPE_1761, pmob:HG718_01310, abq:ABAZ39_06030, sta:STHERM_c10710, syf:Synpcc7942_2454, gvg:HMPREF0421_20854, gvg:HMPREF0421_20441, gvh:HMPREF9231_0433, gvh:HMPREF9231_0928, gvg:HMPREF0421_21112, gvh:HMPREF9231_0300, ter:Tery_3412, aba:Acid345_2395, teh:GKE56_07695, arp:NIES39_A07050, gvg:HMPREF0421_20910, gvg:HMPREF0421_20875, gvg:HMPREF0421_20760, gvg:HMPREF0421_20721, tta:Theth_1215, gvh:HMPREF9231_1032, gvh:HMPREF9231_0670, gvg:HMPREF0421_21146, gvh:HMPREF9231_0718, gvg:HMPREF0421_20055, gvh:HMPREF9231_0189, mev:Metev_0772, gvg:HMPREF0421_21333, gvg:HMPREF0421_21262, pas:Pars_2202, gvg:HMPREF0421_20976, gvg:HMPREF0421_20882, gvh:HMPREF9231_0908, gvg:HMPREF0421_20877, gvg:HMPREF0421_20873, gvh:HMPREF9231_0694, bih:BIP78_1623, gvh:HMPREF9231_0696, gvg:HMPREF0421_20803, gvg:HMPREF0421_20943